A KEGG organism pathway
Organism: Staphylococcus aureus subsp. aureus HO 5096 0412 (MRSA) (Prokaryotes > Bacteria > Bacilli > Staphylococcus)
The steps and any description are KEGG's general ones. This genome's genes are matched to them by orthology.

## Reaction sequence 1
1. Pyruvate + Thiamin diphosphate => 2-(alpha-Hydroxyethyl)thiamine diphosphate. Pyruvate + Thiamin diphosphate <=> 2-(alpha-Hydroxyethyl)thiamine diphosphate + CO2 (R00014, EC 1.2.4.1). Catalysed by pyruvate dehydrogenase E1 component subunit alpha: pdhA (SAEMRSA15_09230); pyruvate dehydrogenase E1 component subunit beta: pdhB (SAEMRSA15_09240).
2. 2-(alpha-Hydroxyethyl)thiamine diphosphate + Enzyme N6-(lipoyl)lysine <=> [Dihydrolipoyllysine-residue acetyltransferase] S-acetyldihydrolipoyllysine + Thiamin diphosphate (R03270, EC 1.2.4.1). Catalysed by pyruvate dehydrogenase E1 component subunit alpha: pdhA; pyruvate dehydrogenase E1 component subunit beta: pdhB.
3. [Dihydrolipoyllysine-residue acetyltransferase] S-acetyldihydrolipoyllysine => Acetyl-CoA + Enzyme N6-(dihydrolipoyl)lysine. Acetyl-CoA + Enzyme N6-(dihydrolipoyl)lysine <=> CoA + [Dihydrolipoyllysine-residue acetyltransferase] S-acetyldihydrolipoyllysine (R02569, EC 2.3.1.12). Catalysed by pyruvate dehydrogenase E2 component (dihydrolipoyllysine-residue acetyltransferase): pdhC (SAEMRSA15_09250).
* Alternative to steps 1-3: Pyruvate => Acetyl-CoA. Pyruvate + CoA + NAD+ <=> Acetyl-CoA + CO2 + NADH + H+ (R00209, EC 1.2.1.104). Catalysed by pyruvate dehydrogenase E1 component subunit alpha: pdhA; pyruvate dehydrogenase E1 component subunit beta: pdhB; dihydrolipoyl dehydrogenase: pdhD (SAEMRSA15_09260), bfmBC (SAEMRSA15_14390); pyruvate dehydrogenase E2 component (dihydrolipoyllysine-residue acetyltransferase): pdhC.
4. Enzyme N6-(dihydrolipoyl)lysine <=> Enzyme N6-(lipoyl)lysine. Enzyme N6-(dihydrolipoyl)lysine + NAD+ <=> Enzyme N6-(lipoyl)lysine + NADH + H+ (R07618, EC 1.8.1.4). Catalysed by dihydrolipoyl dehydrogenase: pdhD, bfmBC.

## Reaction sequence 2
1. Glycine + Lipoylprotein <=> [Protein]-S8-aminomethyldihydrolipoyllysine + CO2 (R03425, EC 1.4.4.2). Catalysed by glycine cleavage system P protein (glycine dehydrogenase) subunit 1: SAEMRSA15_14560; glycine cleavage system P protein (glycine dehydrogenase) subunit 2: SAEMRSA15_14550.
2. [Protein]-S8-aminomethyldihydrolipoyllysine + Tetrahydrofolate <=> Dihydrolipoylprotein + 5,10-Methylenetetrahydrofolate + Ammonia (R04125, EC 2.1.2.10). Catalysed by glycine cleavage system T protein (aminomethyltransferase): gcvT (SAEMRSA15_14570).
3. Dihydrolipoylprotein <=> Lipoylprotein. Dihydrolipoylprotein + NAD+ <=> Lipoylprotein + NADH + H+ (R03815, EC 1.8.1.4). Catalysed by dihydrolipoyl dehydrogenase: pdhD, bfmBC.
4. From the substrate of step 2: Glycine + Tetrahydrofolate => Ammonia + 5,10-Methylenetetrahydrofolate. Glycine + Tetrahydrofolate + NAD+ <=> 5,10-Methylenetetrahydrofolate + Ammonia + CO2 + NADH + H+ (R01221, EC 1.4.1.27). Catalysed by glycine cleavage system P protein (glycine dehydrogenase) subunit 1: SAEMRSA15_14560; glycine cleavage system P protein (glycine dehydrogenase) subunit 2: SAEMRSA15_14550; dihydrolipoyl dehydrogenase: pdhD, bfmBC; glycine cleavage system T protein (aminomethyltransferase): gcvT; glycine cleavage system H protein: gcvH (SAEMRSA15_07350).

## Reaction sequence 3 (genes listed for only part of it)
1. Octanoyl-[acp] => [Lipoyl-carrier protein E2]-N6-octanoyl-L-lysine. Reaction R12427. No gene is listed for this step.
2. [Lipoyl-carrier protein E2]-N6-octanoyl-L-lysine => Enzyme N6-(dihydrolipoyl)lysine. [Lipoyl-carrier protein E2]-N6-octanoyl-L-lysine + [Fe-S] cluster scaffold protein carrying a [4Fe-4S]2+ cluster + 2 S-Adenosyl-L-methionine + 2 Reduced [2Fe-2S] ferredoxin + 8 H+ <=> Enzyme N6-(dihydrolipoyl)lysine + [Fe-S] cluster scaffold protein + 2 Hydrogen sulfide + 4 Fe2+ + 2 L-Methionine + 2 5'-Deoxyadenosine + 2 Oxidized [2Fe-2S] ferredoxin (R12423, EC 2.8.1.8). Catalysed by lipoyl synthase: lipA (SAEMRSA15_07550).
3. From the substrate of step 1: Octanoyl-[acp] => [Glycine cleavage system H]-N6-octanoyl-L-lysine. Reaction R12428. No gene is listed for this step.
4. [Glycine cleavage system H]-N6-octanoyl-L-lysine => Dihydrolipoylprotein. [Glycine cleavage system H]-N6-octanoyl-L-lysine + [Fe-S] cluster scaffold protein carrying a [4Fe-4S]2+ cluster + 2 S-Adenosyl-L-methionine + 2 Reduced [2Fe-2S] ferredoxin + 8 H+ <=> Dihydrolipoylprotein + [Fe-S] cluster scaffold protein + 2 Hydrogen sulfide + 4 Fe2+ + 2 L-Methionine + 2 5'-Deoxyadenosine + 2 Oxidized [2Fe-2S] ferredoxin (R12424, EC 2.8.1.8). Catalysed by lipoyl synthase: lipA.

## Further reactions
* Links Enzyme N6-(dihydrolipoyl)lysine + 2-Methylpropanoyl-CoA and [Dihydrolipoyllysine-residue (2-methylpropanoyl)transferase] S-(2-methylpropanoyl)dihydrolipoyllysine. 2-Methylpropanoyl-CoA + Enzyme N6-(dihydrolipoyl)lysine <=> CoA + [Dihydrolipoyllysine-residue (2-methylpropanoyl)transferase] S-(2-methylpropanoyl)dihydrolipoyllysine (R02662, EC 2.3.1.168). Catalysed by 2-oxoisovalerate dehydrogenase E2 component (dihydrolipoyl transacylase): bfmB (SAEMRSA15_14360).
* Links Enzyme N6-(dihydrolipoyl)lysine + (S)-2-Methylbutanoyl-CoA and [Dihydrolipoyllysine-residue (2-methylpropanoyl)transferase] S-(2-methylbutanoyl)dihydrolipoyllysine. (S)-2-Methylbutanoyl-CoA + Enzyme N6-(dihydrolipoyl)lysine <=> CoA + [Dihydrolipoyllysine-residue (2-methylpropanoyl)transferase] S-(2-methylbutanoyl)dihydrolipoyllysine (R03174, EC 2.3.1.168). Catalysed by 2-oxoisovalerate dehydrogenase E2 component (dihydrolipoyl transacylase): bfmB.
* Links Enzyme N6-(dihydrolipoyl)lysine + 3-Methylbutanoyl-CoA and [Dihydrolipoyllysine-residue (2-methylpropanoyl)transferase] S-(3-methylbutanoyl)dihydrolipoyllysine. 3-Methylbutanoyl-CoA + Enzyme N6-(dihydrolipoyl)lysine <=> CoA + [Dihydrolipoyllysine-residue (2-methylpropanoyl)transferase] S-(3-methylbutanoyl)dihydrolipoyllysine (R04097, EC 2.3.1.168). Catalysed by 2-oxoisovalerate dehydrogenase E2 component (dihydrolipoyl transacylase): bfmB.
* 2-Oxoglutarate + Thiamin diphosphate => 3-Carboxy-1-hydroxypropyl-ThPP. 2-Oxoglutarate + Thiamin diphosphate <=> 3-Carboxy-1-hydroxypropyl-ThPP + CO2 (R00621, EC 1.2.4.2). Catalysed by 2-oxoglutarate dehydrogenase E1 component: odhA (SAEMRSA15_12760).
* 3-Carboxy-1-hydroxypropyl-ThPP + Enzyme N6-(lipoyl)lysine <=> [Dihydrolipoyllysine-residue succinyltransferase] S-succinyldihydrolipoyllysine + Thiamin diphosphate (R03316, EC 1.2.4.2). Catalysed by 2-oxoglutarate dehydrogenase E1 component: odhA.
* Links Thiamin diphosphate + 3-Methyl-2-oxobutanoic acid and 2-Methyl-1-hydroxypropyl-ThPP. 3-Methyl-2-oxobutanoic acid + Thiamin diphosphate <=> 2-Methyl-1-hydroxypropyl-ThPP + CO2 (R07599, EC 1.2.4.4). Catalysed by 2-oxoisovalerate dehydrogenase E1 component subunit alpha: bfmBAA (SAEMRSA15_14380); 2-oxoisovalerate dehydrogenase E1 component subunit beta: bfmBAB (SAEMRSA15_14370).
* Links 2-Methyl-1-hydroxypropyl-ThPP + Enzyme N6-(lipoyl)lysine and Thiamin diphosphate + [Dihydrolipoyllysine-residue (2-methylpropanoyl)transferase] S-(2-methylpropanoyl)dihydrolipoyllysine. 2-Methyl-1-hydroxypropyl-ThPP + Enzyme N6-(lipoyl)lysine <=> [Dihydrolipoyllysine-residue (2-methylpropanoyl)transferase] S-(2-methylpropanoyl)dihydrolipoyllysine + Thiamin diphosphate (R07600, EC 1.2.4.4). Catalysed by 2-oxoisovalerate dehydrogenase E1 component subunit alpha: bfmBAA; 2-oxoisovalerate dehydrogenase E1 component subunit beta: bfmBAB.
* Links Thiamin diphosphate + 4-Methyl-2-oxopentanoate and 3-Methyl-1-hydroxybutyl-ThPP. 4-Methyl-2-oxopentanoate + Thiamin diphosphate <=> 3-Methyl-1-hydroxybutyl-ThPP + CO2 (R07601, EC 1.2.4.4). Catalysed by 2-oxoisovalerate dehydrogenase E1 component subunit alpha: bfmBAA; 2-oxoisovalerate dehydrogenase E1 component subunit beta: bfmBAB.
* Links 3-Methyl-1-hydroxybutyl-ThPP + Enzyme N6-(lipoyl)lysine and Thiamin diphosphate + [Dihydrolipoyllysine-residue (2-methylpropanoyl)transferase] S-(3-methylbutanoyl)dihydrolipoyllysine. 3-Methyl-1-hydroxybutyl-ThPP + Enzyme N6-(lipoyl)lysine <=> [Dihydrolipoyllysine-residue (2-methylpropanoyl)transferase] S-(3-methylbutanoyl)dihydrolipoyllysine + Thiamin diphosphate (R07602, EC 1.2.4.4). Catalysed by 2-oxoisovalerate dehydrogenase E1 component subunit alpha: bfmBAA; 2-oxoisovalerate dehydrogenase E1 component subunit beta: bfmBAB.
* Links Thiamin diphosphate + (S)-3-Methyl-2-oxopentanoic acid and 2-Methyl-1-hydroxybutyl-ThPP. (S)-3-Methyl-2-oxopentanoic acid + Thiamin diphosphate <=> 2-Methyl-1-hydroxybutyl-ThPP + CO2 (R07603, EC 1.2.4.4). Catalysed by 2-oxoisovalerate dehydrogenase E1 component subunit alpha: bfmBAA; 2-oxoisovalerate dehydrogenase E1 component subunit beta: bfmBAB.
* Links 2-Methyl-1-hydroxybutyl-ThPP + Enzyme N6-(lipoyl)lysine and Thiamin diphosphate + [Dihydrolipoyllysine-residue (2-methylpropanoyl)transferase] S-(2-methylbutanoyl)dihydrolipoyllysine. 2-Methyl-1-hydroxybutyl-ThPP + Enzyme N6-(lipoyl)lysine <=> [Dihydrolipoyllysine-residue (2-methylpropanoyl)transferase] S-(2-methylbutanoyl)dihydrolipoyllysine + Thiamin diphosphate (R07604, EC 1.2.4.4). Catalysed by 2-oxoisovalerate dehydrogenase E1 component subunit alpha: bfmBAA; 2-oxoisovalerate dehydrogenase E1 component subunit beta: bfmBAB.
* [Dihydrolipoyllysine-residue succinyltransferase] S-glutaryldihydrolipoyllysine => Enzyme N6-(dihydrolipoyl)lysine + Glutaryl-CoA. Glutaryl-CoA + Enzyme N6-(dihydrolipoyl)lysine <=> CoA + [Dihydrolipoyllysine-residue succinyltransferase] S-glutaryldihydrolipoyllysine (R02571, EC 2.3.1.61). Catalysed by 2-oxoglutarate dehydrogenase E2 component (dihydrolipoamide succinyltransferase): odhB (SAEMRSA15_12750).
* [Dihydrolipoyllysine-residue succinyltransferase] S-succinyldihydrolipoyllysine => Succinyl-CoA + Enzyme N6-(dihydrolipoyl)lysine. Succinyl-CoA + Enzyme N6-(dihydrolipoyl)lysine <=> CoA + [Dihydrolipoyllysine-residue succinyltransferase] S-succinyldihydrolipoyllysine (R02570, EC 2.3.1.61). Catalysed by 2-oxoglutarate dehydrogenase E2 component (dihydrolipoamide succinyltransferase): odhB.

## Other genes on the map
* SAEMRSA15_14530: lipoate-protein ligase
* SAEMRSA15_05170: lipoate-protein ligase
* SAEMRSA15_02830: putative lipoate-protein ligase
* SAEMRSA15_08570: putative lipoate-protein ligase

Name of this pathway: Lipoic acid metabolism - Staphylococcus aureus subsp. aureus HO 5096 0412 (MRSA)
KEGG pathway sux00785
Class: Metabolism > Metabolism of cofactors and vitamins

## Modules complete in this genome
* Glycine cleavage system (M00621)
* Pyruvate oxidation, pyruvate => acetyl-CoA (M00307)
* Lipoic acid biosynthesis, animals and bacteria, octanoyl-ACP => dihydrolipoyl-H => dihydrolipoyl-E2 (M00883)
